AGORA2 Lactobacillus delbrueckii subsp bulgaricus ATCC 11842: Purine catabolism
Organism: Lactobacillus delbrueckii subsp bulgaricus ATCC 11842
5 reactions and 7 genes.
Reactions are grouped by the subsystem they have in other AGORA2 strains.

1. 5aizc decarboxylase (5AIZCDC), EC 4.1.1.21
   5-amino-1-(5-phospho-D-ribosyl)imidazole-4-carboxylate + proton => 5-amino-1-(5-phospho-D-ribosyl)imidazole + Carbon dioxide  (cytoplasm)
   Genes: 390333.10.peg.1327 or 390333.10.peg.1328
   MetaNetX MNXR81638

2. Adenosine Deaminase (ADA), EC 3.5.4.4
   Adenosine + Water + proton => Inosine + Ammonium  (cytoplasm)
   Genes: 390333.10.peg.1344
   Rhea 24411; KEGG R01560; MetaNetX MNXR95432

3. adenosine hydrolase (ADNUC), EC 3.2.2.8
   Adenosine + Water => Adenine + D-ribose  (cytoplasm)
   Genes: 390333.10.peg.487 or 390333.10.peg.764
   MetaNetX MNXR68287

4. 5-Nucleotidase (IMP) (NTD11), EC 3.1.3.5, 3.1.3.99
   Water + IMP => Inosine + hydrogenphosphate  (cytoplasm)
   Genes: 390333.10.peg.1247
   Rhea 27721; KEGG R01126; MetaNetX MNXR102030

5. xanthine phosphoribosyltransferase (XPPT), EC 2.4.2.22, 2.4.2.8
   5-Phospho-alpha-D-ribose 1-diphosphate + Xanthine => Diphosphate + Xanthosine 5-phosphate  (cytoplasm)
   Genes: 390333.7.265.peg
   KEGG R02142; MetaNetX MNXR105243

Genes: 390333.10.peg.1327, 390333.10.peg.1328, 390333.10.peg.1344, 390333.10.peg.487, 390333.10.peg.764, 390333.10.peg.1247, 390333.7.265.peg